gluconeogenesis I in an organism or community that the file does not name
Subsystem of MGYG000315127.gff (ParkinsonLab/ChickenGIT_modeling), a genome-scale metabolic model of an organism or community that the file does not name. It holds 13 reactions and 6 genes.

1. 2-phospho-D-glycerate hydro-lyase (phosphoenolpyruvate-forming), EC 4.2.1.11
   2-Phospho-D-glycerate <-> H2O + Phosphoenolpyruvate  (cytosol)
   Genes: MGYG000315127_32_1472_2686

2. D-glucose-6-phosphate aldose-ketose-isomerase, EC 5.3.1.9
   D-glucose-6-phosphate <-> D-fructose-6-phosphate  (cytosol)
   Genes: MGYG000315127_2_56700_55657

3. beta-D-Glucose 6-phosphate ketol-isomerase, EC 5.3.1.9
   beta-D-Glucose 6-phosphate <-> D-fructose-6-phosphate  (cytosol)
   Genes: MGYG000315127_2_56700_55657

4. D-fructose-1,6-bisphosphate D-glyceraldehyde-3-phosphate-lyase (glycerone-phosphate-forming), EC 4.1.2.13, 4.1.2.7
   D-fructose-1,6-bisphosphate <-> Glyceraldehyde3-phosphate + Glycerone-phosphate  (cytosol)
   Genes: MGYG000315127_5_37922_37086

5. Sedoheptulose 1,7-bisphosphate D-glyceraldehyde-3-phosphate-lyase, EC 4.1.2.13, 4.1.2.7
   Sedoheptulose 1,7-bisphosphate <-> D-Erythrose4-phosphate + Glycerone-phosphate  (cytosol)
   Genes: MGYG000315127_5_37922_37086

6. D-Fructose 1-phosphate D-glyceraldehyde-3-phosphate-lyase, EC 4.1.2.13, 4.1.2.7
   D-fructose-1-phosphate <-> D-Glyceraldehyde + Glycerone-phosphate  (cytosol)
   Genes: MGYG000315127_5_37922_37086

7. beta-D-fructose-1,6-bisphosphate D-glyceraldehyde-3-phosphate-lyase (glycerone-phosphate-forming), EC 4.1.2.13, 4.1.2.7
   1,6-di-O-phosphonato-beta-D-fructofuranose <-> Glyceraldehyde3-phosphate + Glycerone-phosphate  (cytosol)
   Genes: MGYG000315127_5_37922_37086

8. D-Glyceraldehyde-3-phosphate:NAD+ oxidoreductase(phosphorylating), EC 1.2.1.12
   Phosphate + NAD + Glyceraldehyde3-phosphate <-> H+ + NADH + 1,3-Bisphospho-D-glycerate  (cytosol)
   Genes: MGYG000315127_11_16382_17380

9. ATP:3-phospho-D-glycerate 1-phosphotransferase, EC 2.7.2.3
   ATP + 3-Phosphoglycerate <-> ADP + 1,3-Bisphospho-D-glycerate  (cytosol)
   Genes: MGYG000315127_11_17865_19040

10. 2-Phospho-D-glycerate 2,3-phosphomutase, EC 5.4.2.11, 3.1.3.13
   2-Phospho-D-glycerate <-> 3-Phosphoglycerate  (cytosol)
   Genes: MGYG000315127_12_23998_24681

11. alpha-D-Glucose 6-phosphate ketol-isomerase, EC 5.3.1.9
   D-glucose-6-phosphate <-> beta-D-Glucose 6-phosphate  (cytosol)
   Genes: MGYG000315127_2_56700_55657

12. 3-Phospho-D-erythronate hydro-lyase, EC 4.2.1.11
   3-Phospho-D-erythronate <-> H2O + Phosphoenol-4-deoxy-3-tetrulosonate  (cytosol)
   Genes: MGYG000315127_32_1472_2686

13. alpha-D-Glucose 6-phosphate ketol-isomerase, EC 5.3.1.9
   6-O-phosphonato-alpha-D-glucopyranose <-> 6-O-phosphonato-beta-D-fructofuranose  (cytosol)
   Genes: MGYG000315127_2_56700_55657